One subsystem of Lactobacillus plantarum strain KP (Tjmoutinho/Lactobacillus), a genome-scale metabolic model of Lactiplantibacillus plantarum: 3 reactions and 2 genes.
The model file names no subsystems; reactions are grouped by the subsystem or pathway that their identifiers have in BiGG, VMH, KEGG or MetaCyc, so a group may be only a fragment of its pathway.

- H2O + GTP => Formate + H+ + 7,8-Dihydroneopterin 3'-triphosphate in the cytosol. GTP 7,8-8,9-dihydrolase (EC 3.5.4.16), encoded by 1590_._287_._peg_._1028 or 1590_._287_._peg_._1002.
- 1-4-Dihydroxy-2-naphthoate + Farnesylfarnesylgeraniol => CO2 + PPi + 2-Demethylmenaquinol 8 in the cytosol. 1,4-dihydroxy-2-naphthoate octaprenyltransferase (EC 2.5.1.74), no gene assigned.
- S-Adenosyl-L-methionine + 2-Demethylmenaquinol 8 => S-Adenosyl-homocysteine + H+ + Menaquinol 8 in the cytosol. S-adenosylmethione:2-demthylmenaquinole methyltransferase (menaquinone 8) (EC 2.1.1.163), no gene assigned.

Genes: 1590_._287_._peg_._1028, 1590_._287_._peg_._1002

Subsystem: superpathway of chorismate metabolism